Threonine and Lysine Metabolism in Escherichia coli str. K-12 substr. MG1655
Subsystem of ijo1366_reduced (dmccloskey/SBaaS), a genome-scale metabolic model of Escherichia coli str. K-12 substr. MG1655. It holds 23 reactions and 15 genes.

- L-Threonine O-3-phosphate + H2O → L-Threonine + Phosphate in the periplasm. phospho-L-threonine phosphatase (periplasmic) (EC 3.1.3), encoded by aphA [b4055]. Closed in the default model.
- H+ + L-2-Amino-3-oxobutanoate → Aminoacetone + CO2 in the cytoplasm. L-2-amino-3-oxobutanoate decarboxylation (spontaneous) (EC 1.1.1.381), spontaneous (no gene). Closed in the default model.
- NADH + H+ + Aminoacetone → 1-Aminopropan-2-ol + NAD+ in the cytoplasm. aminopropanol dehydrogenase reversible (EC 1.1.1.75, 2.3.1.37), encoded by gldA [b3945].
- NAD+ + 1-Aminopropan-2-ol → NADH + Aminoacetone + H+ in the cytoplasm. APPLDHr_reverse, encoded by gldA [b3945].
- NADP+ + L-Aspartate 4-semialdehyde + Phosphate → 4-Phospho-L-aspartate + NADPH + H+ in the cytoplasm. aspartate-semialdehyde dehydrogenase (EC 1.2.1.11), encoded by asd [b3433].
- 4-Phospho-L-aspartate + NADPH + H+ → L-Aspartate 4-semialdehyde + NADP+ + Phosphate in the cytoplasm. ASAD_reverse, encoded by asd [b3433].
- NADPH + L-Aspartate 4-semialdehyde + H+ → NADP+ + L-Homoserine in the cytoplasm. HSDy_reverse, encoded by metL [b3940] or thrA [b0002].
- NADP+ + L-Homoserine → L-Aspartate 4-semialdehyde + NADPH + H+ in the cytoplasm. homoserine dehydrogenase (NADPH) (EC 1.1.1.3), encoded by metL [b3940] or thrA [b0002].
- Pyruvate + Succinyl-CoA + NADPH + L-Aspartate 4-semialdehyde → CoA + NADP+ + N-Succinyl-2-L-amino-6-oxoheptanedioate + H2O in the cytoplasm. aspsa_to_sl2a6o, no gene assigned.
- N-Succinyl-2-L-amino-6-oxoheptanedioate + L-Glutamate → N-Succinyl-LL-2,6-diaminoheptanedioate + 2-Oxoglutarate in the cytoplasm. SDPTA_reverse, encoded by argD [b3359].
- N-Succinyl-LL-2,6-diaminoheptanedioate + 2-Oxoglutarate → N-Succinyl-2-L-amino-6-oxoheptanedioate + L-Glutamate in the cytoplasm. succinyldiaminopimelate transaminase (EC 2.6.1.17), encoded by argD [b3359].
- N-Succinyl-LL-2,6-diaminoheptanedioate + H2O → LL-2,6-Diaminoheptanedioate + Succinate in the cytoplasm. succinyl-diaminopimelate desuccinylase (EC 3.5.1.18), encoded by dapE [b2472].
- LL-2,6-Diaminoheptanedioate → meso-2,6-Diaminoheptanedioate in the cytoplasm. diaminopimelate epimerase (EC 5.1.1.7), encoded by dapF [b3809].
- H+ + meso-2,6-Diaminoheptanedioate → L-Lysine + CO2 in the cytoplasm. diaminopimelate decarboxylase (EC 4.1.1.20), encoded by lysA [b2838].
- L-Lysine + H+ → 1,5-Diaminopentane + CO2 in the cytoplasm. lysine decarboxylase (EC 4.1.1.18), encoded by ldcC [b0186] or cadA [b4131]. Closed in the default model.
- meso-2,6-Diaminoheptanedioate → LL-2,6-Diaminoheptanedioate in the cytoplasm. DAPE_reverse, encoded by dapF [b3809].
- H2O + ATP + L-Homoserine → Phosphate + L-Threonine + H+ + ADP in the cytoplasm. hom-L_to_thr-L, no gene assigned.
- L-Threonine → Acetaldehyde + Glycine in the cytoplasm. Threonine aldolase, encoded by glyA [b2551] or ltaE [b0870].
- 4-Phospho-L-aspartate + ADP → ATP + L-Aspartate in the cytoplasm. ASPK_reverse, encoded by thrA [b0002] or metL [b3940] or lysC [b4024].
- L-Aspartate + ATP → ADP + 4-Phospho-L-aspartate in the cytoplasm. aspartate kinase (EC 2.7.2.4), encoded by thrA [b0002] or metL [b3940] or lysC [b4024].
- NADP+ + L-Allo-threonine → L-2-Amino-3-oxobutanoate + NADPH + H+ in the cytoplasm. L-allo-threonine dehydrogenase (EC 1.1.1.381), encoded by ydfG [b1539].
- NADPH + L-2-Amino-3-oxobutanoate + H+ → NADP+ + L-Allo-threonine in the cytoplasm. ATHRDHr_reverse, encoded by ydfG [b1539].
- L-Allo-threonine → Acetaldehyde + Glycine in the cytoplasm. L-allo-Threonine Aldolase, encoded by glyA [b2551] or ltaE [b0870]. Closed in the default model.